Pathway: Aminobenzoate degradation - Sporosarcina sp. ANT_H38
KEGG pathway spoh00627
Organism: Sporosarcina sp. ANT_H38 (Prokaryotes > Bacteria > Bacilli > Sporosarcina)
Derived from the reference map by orthology, which does not show that the pathway is active here.
Only part of this genome's gene assignments is listed here.
Class: Metabolism > Xenobiotics biodegradation and metabolism

[Reactions]
  Crotonoyl-CoA => (S)-3-Hydroxybutanoyl-CoA. (S)-3-Hydroxybutanoyl-CoA <=> Crotonoyl-CoA + H2O (R03026, EC 4.2.1.17). Catalysed by enoyl-CoA hydratase: GGGNBK_09380.
  Benzamide => Benzoate. Benzamide + H2O <=> Benzoate + Ammonia (R05590, EC 3.5.1.4). Catalysed by amidase: gatA (GGGNBK_20540).
